starch degradation III in an organism or community that the file does not name
Subsystem of L_lactis_NZ9000 (DriesClose/Validation-PaRMMoSaHN), a genome-scale metabolic model of an organism or community that the file does not name. It holds 9 reactions and 4 genes.

1. D-Ribose 1,5-phosphomutase, EC 5.4.2.7, 2.7.5.6
   Ribose 1-phosphate ⇌ ribose-5-phosphate  (cytosol)
   Genes: KDHFCO_08300
   MetaNetX MNXR106810

2. alpha-D-Hexose 1-phosphate 1,6-phosphomutase, EC 5.4.2.2, 2.7.5.1
   alpha-D-Hexose 1-phosphate ⇌ alpha-D-Hexose 6-phosphate  (cytosol)
   KEGG R03319; MetaNetX MNXR108091

3. 1,4-alpha-D-Glucan:orthophosphate alpha-D-glucosyltransferase, EC 2.4.1.1
   Phosphate + Starch → Glucose-1-phosphate + Amylose  (cytosol)
   Genes: KDHFCO_09675

4. alpha-D-Glucose 1-phosphate 1,6-phosphomutase, EC 5.4.2.2, 2.7.5.1
   Glucose-1-phosphate ⇌ D-glucose-6-phosphate  (cytosol)
   KEGG R08639; MetaNetX MNXR102548

5. glycogen phosphorylase, EC 2.4.1.1
   Phosphate + branching glycogen ⇌ Glucose-1-phosphate + glycogen(n-1)branch  (cytosol)
   Genes: KDHFCO_09675

6. alpha-D-glucose 1,6-phosphomutase, EC 5.4.2.2, 2.7.5.1
   Glucose-1-phosphate ⇌ beta-D-Glucose 6-phosphate  (cytosol)

7. Cyclomaltodextrin dextrin-hydrolase (decyclizing), EC 3.2.1.54, 3.2.1.12, 3.2.1.13
   H2O + Cyclomaltodextrin ⇌ Maltodextrin  (cytosol)
   Genes: KDHFCO_03910 or KDHFCO_09670
   KEGG R03122, R06160; MetaNetX MNXR107962

8. D-Ribose 1,5-phosphomutase, EC 5.4.2.7, 2.7.5.6
   Ribose 1-phosphate ⇌ alpha-D-Ribose 5-phosphate  (cytosol)
   Genes: KDHFCO_08300

9. R06185, EC 2.4.1.1
   Phosphate + Dextrin → Glucose-1-phosphate + Amylose  (cytosol)
   Genes: KDHFCO_09675

Genes: KDHFCO_08300, KDHFCO_09675, KDHFCO_03910, KDHFCO_09670